One subsystem of AGORA2 Shigella flexneri 2002017, a genome-scale metabolic model of Shigella flexneri 2002017, version 2.01: 18 reactions and 25 genes.

reaction | equation | compartment | EC | gene rule | PMID
L-aspartate oxidase | L-aspartate + H2O + O2 → Hydrogen peroxide + Ammonium + Oxaloacetate | cytosol | 1.4.3.16 | g.2556.peg.2299 or g.2556.peg.2195 | -
L-aspartate oxidase | L-aspartate + O2 → Hydrogen peroxide + H+ + Iminoaspartate | cytosol | 1.4.3.16 | 591020.3.3141.peg or 591020.3.3142.peg | -
quinolinate synthase | Dihydroxyacetone phosphate + Iminoaspartate → 2 H2O + phosphate + quinolinate(2-) | cytosol | 4.1.99.- | 591020.3.647.peg | -
Nicotinate-Nucleotide Diphosphorylase (Carboxylating) | 2 H+ + 5-Phospho-alpha-D-ribose 1-diphosphate + quinolinate(2-) → CO2 + Nicotinate D-ribonucleotide + Diphosphate | cytosol | 2.4.2.19 | 591020.3.119.peg | -
Nicotinate-Nucleotide Adenylyltransferase | ATP + H+ + Nicotinate D-ribonucleotide → Deamino-NAD+ + Diphosphate | cytosol | 2.7.7.1, 2.7.7.18 | 591020.3.752.peg | -
NAD synthase (nh3) | ATP + Deamino-NAD+ + Ammonium → AMP + H+ + NAD+ + Diphosphate | cytosol | 6.3.1.5, 6.3.5.1 | 591020.3.1808.peg | -
Nicotinate-nucleotide dimethylbenzimidazole phosphoribosyltransferase | 5,6-Dimethylbenzimidazole + Nicotinate D-ribonucleotide → N1-(5-Phospho-alpha-D-ribosyl)-5,6-dimethylbenzimidazole + H+ + Nicotinate | cytosol | 2.4.2.21 | g.2556.peg.1838 | -
NAPRTase | H+ + Nicotinate + 5-Phospho-alpha-D-ribose 1-diphosphate → Nicotinate D-ribonucleotide + Diphosphate | cytosol | 2.4.2.11 | g.2556.peg.482 | -
Nicotinate D-Ribonucleotide Phosphohydrolase | H2O + Nicotinate D-ribonucleotide → Nicotinate D-ribonucleoside + phosphate | cytosol | 3.1.3.-, 3.1.3.5 | g.2556.peg.4193 or g.2556.peg.4126 | -
nucleotide phosphatase | H+ + Nicotinate + alpha-D-Ribose 1-phosphate ⇌ Nicotinate D-ribonucleoside + phosphate | cytosol | 2.4.2.1 | g.2556.peg.4990 | -
L-aspartate oxidase | L-aspartate + FMN → Reduced FMN + H+ + Iminoaspartate | cytosol | 1.4.3.16 | 591020.3.peg.3141 or 591020.3.peg.3142 | -
NAD Kinase | ATP + NAD+ → ADP + H+ + NADP+ | cytosol | 2.7.1.23 | g.2556.peg.2031 or g.2556.peg.2590 | -
NAD kinase (dTTP) | dTTP + NAD+ → dTDP + H+ + NADP+ | cytosol | 2.7.1.23 | g.2556.peg.2590 or g.2556.peg.2031 | -
nicotinamide-nucleotide adenylyltransferase | ATP + H+ + NMN → NAD+ + Diphosphate | cytosol | 2.7.7.1, 2.7.7.18 | g.2556.peg.4885 or g.2556.peg.1874 or g.2556.peg.5015 | -
NMN phosphatase | ADP + H+ + NMN → ATP + N-Ribosylnicotinamide | cytosol | 3.1.3.2 | g.2556.peg.4885 or g.2556.peg.1623 | -
Purine-Nucleoside Phosphorylase | phosphate + N-Ribosylnicotinamide ⇌ H+ + Nicotinamide + alpha-D-Ribose 1-phosphate | cytosol | 2.4.2.-, 2.4.2.1 | g.2556.peg.4990 | -
nicotinamidase | H2O + Nicotinamide → Nicotinate + Ammonium | cytosol | 3.5.1.19 | g.2556.peg.657 | -
NAD(P) transhydrogenase (B-specific) | NAD+ + NADPH ⇌ NADH + NADP+ | cytosol | 1.6.1.1 | g.2556.peg.4706 or g.2556.peg.1157 or g.2556.peg.1723 | -

Subsystem: NAD metabolism